A KEGG organism pathway
Organism: Kineobactrum salinum (Prokaryotes > Bacteria > other Gammaproteobacteria > Kineobactrum) (part 4 of 7)
The steps and any description are KEGG's general ones. This genome's genes are matched to them by orthology.

Reaction sequence 52:
(3) From the substrate of step 1: AMP <=> Adenosine. AMP + H2O <=> Adenosine + Orthophosphate (R00183, EC 3.1.3.5). Catalysed by 5'-nucleotidase: G3T16_00225.
(4) Adenosine <=> Inosine. Adenosine + H2O <=> Inosine + Ammonia (R01560, EC 3.5.4.4). Catalysed by purine-nucleoside/S-methyl-5'-thioadenosine phosphorylase / adenosine deaminase: pgeF (G3T16_14035).
(5) Inosine <=> Hypoxanthine. Inosine + Orthophosphate <=> Hypoxanthine + alpha-D-Ribose 1-phosphate (R01863, EC 2.4.2.1). Catalysed by purine-nucleoside/S-methyl-5'-thioadenosine phosphorylase / adenosine deaminase: pgeF.
(6) Hypoxanthine <=> Xanthine. Hypoxanthine + NAD+ + H2O <=> Xanthine + NADH + H+ (R01768, EC 1.17.1.4). Catalysed by xanthine dehydrogenase molybdenum-binding subunit: G3T16_19105; xanthine dehydrogenase YagS FAD-binding subunit: G3T16_19100; xanthine dehydrogenase YagT iron-sulfur-binding subunit: G3T16_19110.
(7) Xanthine <=> Urate. Xanthine + NAD+ + H2O <=> Urate + NADH + H+ (R02103, EC 1.17.1.4). Catalysed by xanthine dehydrogenase molybdenum-binding subunit: G3T16_19105; xanthine dehydrogenase YagS FAD-binding subunit: G3T16_19100; xanthine dehydrogenase YagT iron-sulfur-binding subunit: G3T16_19110.

Reaction sequence 53 (genes listed for only part of it):
(1) Phosphoenolpyruvate + D-Erythrose 4-phosphate <=> 2-Dehydro-3-deoxy-D-arabino-heptonate 7-phosphate. Phosphoenolpyruvate + D-Erythrose 4-phosphate + H2O <=> 2-Dehydro-3-deoxy-D-arabino-heptonate 7-phosphate + Orthophosphate (R01826, EC 2.5.1.54). Catalysed by 3-deoxy-7-phosphoheptulonate synthase: G3T16_08425, G3T16_16335, G3T16_20625.
(2) 2-Dehydro-3-deoxy-D-arabino-heptonate 7-phosphate <=> 3-Dehydroquinate. 2-Dehydro-3-deoxy-D-arabino-heptonate 7-phosphate <=> 3-Dehydroquinate + Orthophosphate (R03083, EC 4.2.3.4). Catalysed by 3-dehydroquinate synthase: aroB (G3T16_10880).
(3) 3-Dehydroquinate <=> 3-Dehydroshikimate. 3-Dehydroquinate <=> 3-Dehydroshikimate + H2O (R03084, EC 4.2.1.10). Catalysed by 3-dehydroquinate dehydratase II: aroQ (G3T16_11790).
(4) 3-Dehydroshikimate <=> Shikimate. Reaction R02413. No gene is listed for this step.
(5) Shikimate <=> Shikimate 3-phosphate. ATP + Shikimate <=> ADP + Shikimate 3-phosphate (R02412, EC 2.7.1.71). Catalysed by shikimate kinase: aroK (G3T16_10875), G3T16_11295.
(6) Shikimate 3-phosphate <=> 5-O-(1-Carboxyvinyl)-3-phosphoshikimate. Phosphoenolpyruvate + Shikimate 3-phosphate <=> Orthophosphate + 5-O-(1-Carboxyvinyl)-3-phosphoshikimate (R03460, EC 2.5.1.19). Catalysed by 3-phosphoshikimate 1-carboxyvinyltransferase: aroA (G3T16_05630).
(7) 5-O-(1-Carboxyvinyl)-3-phosphoshikimate <=> Chorismate. Reaction R01714. No gene is listed for this step.

Reaction sequence 54 (genes listed for only part of it):
(1) Sulfur-carrier protein <=> Adenylyl-[sulfur-carrier protein]. Reaction R07459. No gene is listed for this step.
(2) Adenylyl-[sulfur-carrier protein] <=> Thiocarboxy-[sulfur-carrier protein]. Reaction R07461. No gene is listed for this step.
(3) New starting compound: L-Tyrosine <=> Iminoglycine. Reaction R10246. No gene is listed for this step.
(4) 1-Deoxy-D-xylulose 5-phosphate + Iminoglycine + Thiocarboxy-[sulfur-carrier protein] <=> 2-[(2R,5Z)-2-Carboxy-4-methylthiazol-5(2H)-ylidene]ethyl phosphate. 1-Deoxy-D-xylulose 5-phosphate + Iminoglycine + Thiocarboxy-[sulfur-carrier protein] <=> 2-[(2R,5Z)-2-Carboxy-4-methylthiazol-5(2H)-ylidene]ethyl phosphate + Sulfur-carrier protein + 2 H2O (R10247, EC 2.8.1.10). Catalysed by thiazole synthase: G3T16_07985.
(5) 2-[(2R,5Z)-2-Carboxy-4-methylthiazol-5(2H)-ylidene]ethyl phosphate <=> 2-(2-Carboxy-4-methylthiazol-5-yl)ethyl phosphate. Reaction R09977. No gene is listed for this step.
(6) New starting compound: Aminoimidazole ribotide <=> 4-Amino-2-methyl-5-(phosphooxymethyl)pyrimidine. Aminoimidazole ribotide + S-Adenosyl-L-methionine <=> 4-Amino-2-methyl-5-(phosphooxymethyl)pyrimidine + 5'-Deoxyadenosine + L-Methionine + Formate + CO (R03472, EC 4.1.99.17). Catalysed by phosphomethylpyrimidine synthase: thiC (G3T16_08000).
(7) 4-Amino-2-methyl-5-(phosphooxymethyl)pyrimidine <=> 4-Amino-5-hydroxymethyl-2-methylpyrimidine diphosphate. ATP + 4-Amino-2-methyl-5-(phosphooxymethyl)pyrimidine <=> ADP + 4-Amino-5-hydroxymethyl-2-methylpyrimidine diphosphate (R04509, EC 2.7.4.7). Catalysed by hydroxymethylpyrimidine kinase / phosphomethylpyrimidine kinase / thiamine-phosphate diphosphorylase: thiE (G3T16_07980).
(8) 4-Amino-5-hydroxymethyl-2-methylpyrimidine diphosphate + 2-(2-Carboxy-4-methylthiazol-5-yl)ethyl phosphate <=> Thiamin monophosphate. 4-Amino-5-hydroxymethyl-2-methylpyrimidine diphosphate + 2-(2-Carboxy-4-methylthiazol-5-yl)ethyl phosphate <=> Thiamin monophosphate + Diphosphate + CO2 (R10712, EC 2.5.1.3). Catalysed by hydroxymethylpyrimidine kinase / phosphomethylpyrimidine kinase / thiamine-phosphate diphosphorylase: thiE.
(9) Thiamin monophosphate <=> Thiamin diphosphate. ATP + Thiamin monophosphate <=> ADP + Thiamin diphosphate (R00617, EC 2.7.4.16). Catalysed by thiamine-monophosphate kinase: thiL (G3T16_12750).

Reaction sequence 55:
(1) L-Tyrosine <=> 3-(4-Hydroxyphenyl)pyruvate. L-Tyrosine + 2-Oxoglutarate <=> 3-(4-Hydroxyphenyl)pyruvate + L-Glutamate (R00734, EC 2.6.1.1). Catalysed by aspartate aminotransferase: G3T16_04720.
(2) 3-(4-Hydroxyphenyl)pyruvate <=> Homogentisate. 3-(4-Hydroxyphenyl)pyruvate + Oxygen <=> Homogentisate + CO2 (R02521, EC 1.13.11.27). Catalysed by 4-hydroxyphenylpyruvate dioxygenase: hppD (G3T16_05240).
(3) Homogentisate <=> 4-Maleylacetoacetate. Homogentisate + Oxygen <=> 4-Maleylacetoacetate (R02519, EC 1.13.11.5). Catalysed by homogentisate 1,2-dioxygenase: G3T16_03230.
(4) 4-Maleylacetoacetate <=> 4-Fumarylacetoacetate (R03181, EC 5.2.1.2). Catalysed by maleylacetoacetate isomerase: maiA (G3T16_19455).
(5) 4-Fumarylacetoacetate <=> Acetoacetate + Fumarate. Acetoacetate + Fumarate <=> 4-Fumarylacetoacetate + H2O (R01364, EC 3.7.1.2). Catalysed by fumarylacetoacetate (FAA) hydrolase: G3T16_05235.

Reaction sequence 56 (genes listed for only part of it):
(1) Acetyl-CoA + Oxaloacetate <=> Citrate. Reaction R00351 (gltA), as in step 1 of reaction sequence 13.
(2) Citrate <=> cis-Aconitate. Reaction R01325 (acnB), as in step 2 of reaction sequence 13.
(3) cis-Aconitate <=> Isocitrate. Reaction R01900 (acnB), as in step 2 of reaction sequence 13.
(4) Isocitrate <=> Glyoxylate. Isocitrate <=> Succinate + Glyoxylate (R00479, EC 4.1.3.1). Catalysed by isocitrate/methylisocitrate lyase: G3T16_17695.
(5) Acetyl-CoA + Glyoxylate <=> (S)-Malate. (S)-Malate + CoA <=> Acetyl-CoA + H2O + Glyoxylate (R00472, EC 2.3.3.9). Catalysed by malate synthase: G3T16_05655, G3T16_15770.
(6) (S)-Malate <=> Oxaloacetate. Reaction R00342. No gene is listed for this step.

Reaction sequence 57 (genes listed for only part of it):
(1) 5-Amino-6-(1-D-ribitylamino)uracil <=> 5-Amino-5-(4-hydroxybenzyl)-6-(D-ribitylimino)-5,6-dihydrouracil. 5-Amino-6-(1-D-ribitylamino)uracil + L-Tyrosine + S-Adenosyl-L-methionine <=> 5-Amino-5-(4-hydroxybenzyl)-6-(D-ribitylimino)-5,6-dihydrouracil + Iminoglycine + L-Methionine + 5'-Deoxyadenosine (R12161, EC 2.5.1.147). Catalysed by FO synthase: cofH (G3T16_02855).
(2) 5-Amino-5-(4-hydroxybenzyl)-6-(D-ribitylimino)-5,6-dihydrouracil <=> 7,8-Didemethyl-8-hydroxy-5-deazariboflavin. 5-Amino-5-(4-hydroxybenzyl)-6-(D-ribitylimino)-5,6-dihydrouracil + S-Adenosyl-L-methionine <=> 7,8-Didemethyl-8-hydroxy-5-deazariboflavin + Ammonia + L-Methionine + 5'-Deoxyadenosine (R12162, EC 4.3.1.32). Catalysed by FO synthase: cofH.
(3) New starting compound: (2S)-2-Phospholactate <=> (2S)-Lactyl-2-diphospho-5'-guanosine. Reaction R09397. No gene is listed for this step.
(4) (2S)-Lactyl-2-diphospho-5'-guanosine + 7,8-Didemethyl-8-hydroxy-5-deazariboflavin <=> Coenzyme F420-0. 7,8-Didemethyl-8-hydroxy-5-deazariboflavin + (2S)-Lactyl-2-diphospho-5'-guanosine <=> Coenzyme F420-0 + GMP (R09398, EC 2.7.8.28). Catalysed by LPPG:FO 2-phospho-L-lactate transferase: G3T16_02860.
(5) Coenzyme F420-0 <=> Coenzyme F420-1. Coenzyme F420-0 + GTP + L-Glutamate <=> Coenzyme F420-1 + GDP + Orthophosphate (R09399, EC 6.3.2.31). Catalysed by coenzyme F420-0:L-glutamate ligase / coenzyme F420-1:gamma-L-glutamate ligase: cofE (G3T16_02865).
(6) Coenzyme F420-1 <=> Coenzyme F420. Coenzyme F420-1 + GTP + L-Glutamate <=> Coenzyme F420 + GDP + Orthophosphate (R09400, EC 6.3.2.34). Catalysed by coenzyme F420-0:L-glutamate ligase / coenzyme F420-1:gamma-L-glutamate ligase: cofE.

Reaction sequence 58 (genes listed for only part of it):
(1) D-Glyceraldehyde 3-phosphate + Pyruvate <=> 1-Deoxy-D-xylulose 5-phosphate. Pyruvate + D-Glyceraldehyde 3-phosphate <=> 1-Deoxy-D-xylulose 5-phosphate + CO2 (R05636, EC 2.2.1.7). Catalysed by 1-deoxy-D-xylulose-5-phosphate synthase: dxs (G3T16_12825).
(2) 1-Deoxy-D-xylulose 5-phosphate <=> 2-C-Methyl-D-erythritol 4-phosphate. 2-C-Methyl-D-erythritol 4-phosphate + NADP+ <=> 1-Deoxy-D-xylulose 5-phosphate + NADPH + H+ (R05688, EC 1.1.1.267). Catalysed by 1-deoxy-D-xylulose-5-phosphate reductoisomerase: G3T16_16110.
(3) 2-C-Methyl-D-erythritol 4-phosphate <=> 4-(Cytidine 5'-diphospho)-2-C-methyl-D-erythritol. 2-C-Methyl-D-erythritol 4-phosphate + CTP <=> 4-(Cytidine 5'-diphospho)-2-C-methyl-D-erythritol + Diphosphate (R05633, EC 2.7.7.60). Catalysed by 2-C-methyl-D-erythritol 4-phosphate cytidylyltransferase: ispD (G3T16_01195).
(4) 4-(Cytidine 5'-diphospho)-2-C-methyl-D-erythritol <=> 2-Phospho-4-(cytidine 5'-diphospho)-2-C-methyl-D-erythritol. Reaction R05634. No gene is listed for this step.
(5) 2-Phospho-4-(cytidine 5'-diphospho)-2-C-methyl-D-erythritol <=> 2-C-Methyl-D-erythritol 2,4-cyclodiphosphate. 2-Phospho-4-(cytidine 5'-diphospho)-2-C-methyl-D-erythritol <=> 2-C-Methyl-D-erythritol 2,4-cyclodiphosphate + CMP (R05637, EC 4.6.1.12). Catalysed by 2-C-methyl-D-erythritol 2,4-cyclodiphosphate synthase: ispF (G3T16_01190).
(6) 2-C-Methyl-D-erythritol 2,4-cyclodiphosphate <=> 1-Hydroxy-2-methyl-2-butenyl 4-diphosphate. Reaction R08689 or R10859. No gene is listed for this step.
(7) 1-Hydroxy-2-methyl-2-butenyl 4-diphosphate <=> Isopentenyl diphosphate. 1-Hydroxy-2-methyl-2-butenyl 4-diphosphate + 2 Reduced ferredoxin + 2 H+ <=> Isopentenyl diphosphate + 2 Oxidized ferredoxin + H2O (R05884, EC 1.17.7.4). Catalysed by 4-hydroxy-3-methylbut-2-en-1-yl diphosphate reductase: ispH (G3T16_13975).
(8) Isopentenyl diphosphate <=> Dimethylallyl diphosphate. Reaction R01123. No gene is listed for this step.

Reaction sequence 59 (genes listed for only part of it):
(1) Ammonia <=> L-Glutamine. ATP + L-Glutamate + Ammonia <=> ADP + Orthophosphate + L-Glutamine (R00253, EC 6.3.1.2). Catalysed by glutamine synthetase: G3T16_06965, G3T16_08290, glnA (G3T16_10635), G3T16_11275, G3T16_13930.
(2) L-Glutamine <=> Carbamoyl phosphate. 2 ATP + L-Glutamine + HCO3- + H2O <=> 2 ADP + Orthophosphate + L-Glutamate + Carbamoyl phosphate (R00575, EC 6.3.5.5). Catalysed by carbamoyl-phosphate synthase large subunit: carB (G3T16_06015).
(3) Carbamoyl phosphate <=> L-Citrulline. Reaction R01398 (argF), as in step 1 of reaction sequence 37.
(4) L-Citrulline <=> N-(L-Arginino)succinate. Reaction R01954 (G3T16_04995), as in step 2 of reaction sequence 37.
(5) N-(L-Arginino)succinate <=> L-Arginine. Reaction R01086 (argH), as in step 3 of reaction sequence 37.
(6) L-Arginine <=> CO2 + Ammonia. Reaction R13308. No gene is listed for this step.

Reaction sequence 60 (genes listed for only part of it):
(1) L-Aspartate <=> Iminoaspartate. L-Aspartate + Oxygen <=> Iminoaspartate + Hydrogen peroxide (R00481, EC 1.4.3.16). Catalysed by L-aspartate oxidase: nadB (G3T16_02830).
(2) Iminoaspartate <=> Quinolinate. Quinolinate + 2 H2O + Orthophosphate <=> Iminoaspartate + Glycerone phosphate (R04292, EC 2.5.1.72). Catalysed by quinolinate synthase: nadA (G3T16_13665).
(3) Quinolinate <=> Nicotinate D-ribonucleotide. Nicotinate D-ribonucleotide + Diphosphate + CO2 <=> Quinolinate + 5-Phospho-alpha-D-ribose 1-diphosphate (R03348, EC 2.4.2.19). Catalysed by nicotinate-nucleotide pyrophosphorylase (carboxylating): G3T16_15790.
(4) Nicotinate D-ribonucleotide <=> Deamino-NAD+. ATP + Nicotinate D-ribonucleotide <=> Diphosphate + Deamino-NAD+ (R03005, EC 2.7.7.18). Catalysed by nicotinate-nucleotide adenylyltransferase: nadD (G3T16_07125).
(5) Deamino-NAD+ <=> NAD+. Reaction R00189 or R00257. No gene is listed for this step.

Reaction sequence 61 (genes listed for only part of it):
(1) L-Valine <=> 3-Methyl-2-oxobutanoic acid. Reaction R01214 (G3T16_03590, G3T16_10020), as in step 5 of reaction sequence 4.
(2) 3-Methyl-2-oxobutanoic acid <=> 2-Dehydropantoate. 5,10-Methylenetetrahydrofolate + 3-Methyl-2-oxobutanoic acid + H2O <=> Tetrahydrofolate + 2-Dehydropantoate (R01226, EC 2.1.2.11). Catalysed by 3-methyl-2-oxobutanoate hydroxymethyltransferase: panB (G3T16_05170).
(3) 2-Dehydropantoate <=> (R)-Pantoate. (R)-Pantoate + NADP+ <=> 2-Dehydropantoate + NADPH + H+ (R02472, EC 1.1.1.169). Catalysed by 2-dehydropantoate 2-reductase: G3T16_15860.
(4) New starting compound: L-Aspartate <=> beta-Alanine. Reaction R00489. No gene is listed for this step.
(5) (R)-Pantoate + beta-Alanine <=> Pantothenate. ATP + (R)-Pantoate + beta-Alanine <=> AMP + Diphosphate + Pantothenate (R02473, EC 6.3.2.1). Catalysed by pantoate--beta-alanine ligase: G3T16_05175.

Reaction sequence 62 (genes listed for only part of it):
(1) Nitrate <=> Nitrite. Nitrite + Acceptor + H2O <=> Nitrate + Reduced acceptor (R00798, EC 1.7.99.-). Catalysed by assimilatory nitrate reductase catalytic subunit: G3T16_10295.
(2) Nitrite <=> Nitric oxide. Nitric oxide + H2O + Ferricytochrome c <=> Nitrite + Ferrocytochrome c + H+ (R00783, EC 1.7.2.1). Catalysed by nitrite reductase (NO-forming): G3T16_15225. Alternatively: Nitric oxide + H2O + Oxidized azurin <=> Nitrite + Reduced azurin + H+ (R00785, EC 1.7.2.1). Catalysed by nitrite reductase (NO-forming): G3T16_15225.
(3) Nitric oxide <=> Nitrous oxide. 2 Nitric oxide + 2 Ferrocytochrome c + 2 H+ <=> Nitrous oxide + 2 Ferricytochrome c + H2O (R00294, EC 1.7.2.5). Catalysed by nitric oxide reductase subunit C: G3T16_00345; nitric oxide reductase subunit B: G3T16_00350.
(4) Nitrous oxide <=> Nitrogen. Reaction R02804. No gene is listed for this step.

Reaction sequence 63 (genes listed for only part of it):
(1) Betaine <=> N,N-Dimethylglycine. Reaction R13016. No gene is listed for this step.
(2) N,N-Dimethylglycine <=> Sarcosine. Reaction R01564 or R01565 or R13028. No gene is listed for this step.
(3) Sarcosine <=> Glycine. Sarcosine + H2O + Oxygen <=> Glycine + Formaldehyde + Hydrogen peroxide (R00610, EC 1.5.3.1). Catalysed by sarcosine oxidase, subunit alpha: G3T16_18405; sarcosine oxidase, subunit delta: G3T16_18400; sarcosine oxidase, subunit gamma: G3T16_18410. Alternatively: Sarcosine + Tetrahydrofolate + Oxygen <=> Glycine + 5,10-Methylenetetrahydrofolate + Hydrogen peroxide (R12967, EC 1.5.3.24). Catalysed by sarcosine oxidase, subunit alpha: G3T16_18405; sarcosine oxidase, subunit delta: G3T16_18400; sarcosine oxidase, subunit gamma: G3T16_18410.
(4) Glycine <=> L-Serine. 5,10-Methylenetetrahydrofolate + Glycine + H2O <=> Tetrahydrofolate + L-Serine (R00945, EC 2.1.2.1). Catalysed by glycine hydroxymethyltransferase: G3T16_12710.
(5) L-Serine <=> Pyruvate. L-Serine <=> Pyruvate + Ammonia (R00220, EC 4.3.1.17, 4.3.1.19). Catalysed by L-serine dehydratase: G3T16_00720; threonine dehydratase: G3T16_06190, ilvA (G3T16_08815), G3T16_09960.

Reaction sequence 64:
(1) Dimethylallyl diphosphate + Isopentenyl diphosphate <=> Geranyl diphosphate. Dimethylallyl diphosphate + Isopentenyl diphosphate <=> Diphosphate + Geranyl diphosphate (R01658, EC 2.5.1.1). Catalysed by geranylgeranyl diphosphate synthase, type II: G3T16_12775.
(2) Geranyl diphosphate + Isopentenyl diphosphate <=> trans,trans-Farnesyl diphosphate. Geranyl diphosphate + Isopentenyl diphosphate <=> Diphosphate + trans,trans-Farnesyl diphosphate (R02003, EC 2.5.1.10). Catalysed by geranylgeranyl diphosphate synthase, type II: G3T16_12775.
(3) trans,trans-Farnesyl diphosphate + Isopentenyl diphosphate <=> Geranylgeranyl diphosphate. trans,trans-Farnesyl diphosphate + Isopentenyl diphosphate <=> Diphosphate + Geranylgeranyl diphosphate (R02061, EC 2.5.1.29). Catalysed by geranylgeranyl diphosphate synthase, type II: G3T16_12775.

Reaction sequence 65 (genes listed for only part of it):
(1) IMP <=> N6-(1,2-Dicarboxyethyl)-AMP. Reaction R01135. No gene is listed for this step.
(2) N6-(1,2-Dicarboxyethyl)-AMP <=> AMP. N6-(1,2-Dicarboxyethyl)-AMP <=> Fumarate + AMP (R01083, EC 4.3.2.2). Catalysed by adenylosuccinate lyase: purB.
(3) AMP <=> ADP. ATP + AMP <=> 2 ADP (R00127, EC 2.7.4.3). Catalysed by adenylate kinase: adk (G3T16_02745).
(4) ADP <=> ATP. ATP + NDP <=> ADP + Nucleoside triphosphate (R00331, EC 2.7.4.6). Catalysed by nucleoside-diphosphate kinase: ndk.

Reaction sequence 66 (genes listed for only part of it):
(1) D-Ribulose 5-phosphate <=> D-Arabinose 5-phosphate. Reaction R01530. No gene is listed for this step.
(2) D-Arabinose 5-phosphate <=> 3-Deoxy-D-manno-octulosonate 8-phosphate. 3-Deoxy-D-manno-octulosonate 8-phosphate + Orthophosphate <=> Phosphoenolpyruvate + D-Arabinose 5-phosphate + H2O (R03254, EC 2.5.1.55). Catalysed by 2-dehydro-3-deoxyphosphooctonate aldolase (KDO 8-P synthase): kdsA (G3T16_01210).
(3) 3-Deoxy-D-manno-octulosonate 8-phosphate <=> 3-Deoxy-D-manno-octulosonate. 3-Deoxy-D-manno-octulosonate 8-phosphate + H2O <=> 3-Deoxy-D-manno-octulosonate + Orthophosphate (R03350, EC 3.1.3.45). Catalysed by 3-deoxy-D-manno-octulosonate 8-phosphate phosphatase (KDO 8-P phosphatase): G3T16_15500.
(4) 3-Deoxy-D-manno-octulosonate <=> CMP-3-deoxy-D-manno-octulosonate. CTP + 3-Deoxy-D-manno-octulosonate <=> Diphosphate + CMP-3-deoxy-D-manno-octulosonate (R03351, EC 2.7.7.38). Catalysed by 3-deoxy-manno-octulosonate cytidylyltransferase (CMP-KDO synthetase): kdsB (G3T16_20175).

Reaction sequence 67 (genes listed for only part of it):
(1) Tetrahydrofolate <=> 5,10-Methylenetetrahydrofolate. Reaction R00945 (G3T16_12710), as in step 4 of reaction sequence 63.
(2) 5,10-Methylenetetrahydrofolate <=> 5,10-Methenyltetrahydrofolate. 5,10-Methylenetetrahydrofolate + NADP+ <=> 5,10-Methenyltetrahydrofolate + NADPH (R01220, EC 1.5.1.5). Catalysed by methylenetetrahydrofolate dehydrogenase (NADP+) / methenyltetrahydrofolate cyclohydrolase: folD (G3T16_17950), folD (G3T16_19875).
(3) 5,10-Methenyltetrahydrofolate <=> 10-Formyltetrahydrofolate. 5,10-Methenyltetrahydrofolate + H2O <=> 10-Formyltetrahydrofolate + H+ (R01655, EC 3.5.4.9). Catalysed by methylenetetrahydrofolate dehydrogenase (NADP+) / methenyltetrahydrofolate cyclohydrolase: folD.
(4) 10-Formyltetrahydrofolate <=> Tetrahydrofolate. Reaction R00943. No gene is listed for this step.

Reaction sequence 68:
(1) Phosphoenolpyruvate <=> Oxaloacetate. Reaction R00345 (ppc), as in step 3 of reaction sequence 42.
(2) Oxaloacetate <=> L-Aspartate. L-Aspartate + 2-Oxoglutarate <=> Oxaloacetate + L-Glutamate (R00355, EC 2.6.1.1). Catalysed by aspartate aminotransferase: G3T16_04720.
(3) L-Aspartate <=> Oxaloacetate. Reaction R00355 (G3T16_04720), as in step 2 of reaction sequence 68.
(4) Oxaloacetate <=> Phosphoenolpyruvate. ATP + Oxaloacetate <=> ADP + Phosphoenolpyruvate + CO2 (R00341, EC 4.1.1.49). Catalysed by phosphoenolpyruvate carboxykinase (ATP): G3T16_07235, pckA (G3T16_17300).

Reaction sequence 69 (genes listed for only part of it):
(1) Pyruvate <=> (R)-2-Methylmalate. Reaction R07399. No gene is listed for this step.
(2) (R)-2-Methylmalate <=> 2-Methylmaleate. (R)-2-Methylmalate <=> 2-Methylmaleate + H2O (R03896, EC 4.2.1.35). Catalysed by 3-isopropylmalate/(R)-2-methylmalate dehydratase large subunit: leuC; 3-isopropylmalate/(R)-2-methylmalate dehydratase small subunit: leuD.
(3) 2-Methylmaleate <=> D-erythro-3-Methylmalate. 2-Methylmaleate + H2O <=> D-erythro-3-Methylmalate (R03898, EC 4.2.1.35). Catalysed by 3-isopropylmalate/(R)-2-methylmalate dehydratase large subunit: leuC; 3-isopropylmalate/(R)-2-methylmalate dehydratase small subunit: leuD.
(4) D-erythro-3-Methylmalate <=> 2-Oxobutanoate. 2-Oxobutanoate + CO2 + NADH + H+ <=> D-erythro-3-Methylmalate + NAD+ (R00994, EC 1.1.1.85). Catalysed by 3-isopropylmalate dehydrogenase: leuB.

Reaction sequence 70 (genes listed for only part of it):
(1) Glycine + Lipoylprotein <=> [Protein]-S8-aminomethyldihydrolipoyllysine + CO2. Reaction R03425. No gene is listed for this step.
(2) [Protein]-S8-aminomethyldihydrolipoyllysine + Tetrahydrofolate <=> Dihydrolipoylprotein + 5,10-Methylenetetrahydrofolate + Ammonia (R04125, EC 2.1.2.10). Catalysed by glycine cleavage system T protein (aminomethyltransferase): gcvT (G3T16_11300).
(3) Dihydrolipoylprotein <=> Lipoylprotein. Dihydrolipoylprotein + NAD+ <=> Lipoylprotein + NADH + H+ (R03815, EC 1.8.1.4). Catalysed by dihydrolipoyl dehydrogenase: G3T16_01000, lpdA.
(4) From the substrate of step 2: Glycine + Tetrahydrofolate <=> Ammonia + 5,10-Methylenetetrahydrofolate. Glycine + Tetrahydrofolate + NAD+ <=> 5,10-Methylenetetrahydrofolate + Ammonia + CO2 + NADH + H+ (R01221, EC 1.4.1.27). Catalysed by dihydrolipoyl dehydrogenase: G3T16_01000, lpdA; glycine cleavage system T protein (aminomethyltransferase): gcvT; glycine cleavage system H protein: gcvH (G3T16_08765).

Reaction sequence 71:
(1) Nitrate <=> Nitrite. Reaction R00798 (G3T16_10295), as in step 1 of reaction sequence 62.
(2) Nitrite <=> Ammonia. Ammonia + 3 NAD+ + 2 H2O <=> Nitrite + 3 NADH + 3 H+ (R00787, EC 1.7.1.15, 1.7.1.4). Catalysed by nitrite reductase (NADH) large subunit: nirB (G3T16_10305); nitrite reductase (NADH) small subunit: nirD (G3T16_10300); nitrite reductase [NAD(P)H] large subunit: G3T16_10310. Alternatively: Ammonia + 3 NADP+ + 2 H2O <=> Nitrite + 3 NADPH + 3 H+ (R00789, EC 1.7.1.4). Catalysed by nitrite reductase [NAD(P)H] large subunit: G3T16_10310.

Reaction sequence 72 (genes listed for only part of it):
(1) D-Glucose 1-phosphate <=> dTDP-glucose. Reaction R02328. No gene is listed for this step.
(2) dTDP-glucose <=> dTDP-4-oxo-6-deoxy-D-glucose. dTDP-glucose <=> dTDP-4-oxo-6-deoxy-D-glucose + H2O (R06513, EC 4.2.1.46). Catalysed by dTDP-glucose 4,6-dehydratase: rfbB (G3T16_10035).
(3) dTDP-4-oxo-6-deoxy-D-glucose <=> dTDP-4-dehydro-beta-L-rhamnose (R06514, EC 5.1.3.13). Catalysed by dTDP-4-dehydrorhamnose 3,5-epimerase: rfbC (G3T16_10225).
(4) dTDP-4-dehydro-beta-L-rhamnose <=> dTDP-L-rhamnose. dTDP-L-rhamnose + NADP+ <=> dTDP-4-dehydro-beta-L-rhamnose + NADPH + H+ (R02777, EC 1.1.1.133). Catalysed by dTDP-4-dehydrorhamnose reductase: rfbD (G3T16_10030), G3T16_13280.

Reaction sequence 73 (genes listed for only part of it):
(1) GMP <=> Guanosine. GMP + H2O <=> Guanosine + Orthophosphate (R01227, EC 3.1.3.5, 3.1.3.-). Catalysed by 5'-nucleotidase: G3T16_00225; GMP/IMP 5'-nucleotidase: yrfG.
(2) Guanosine <=> Guanine. Guanosine + Orthophosphate <=> Guanine + alpha-D-Ribose 1-phosphate (R02147, EC 2.4.2.1). Catalysed by purine-nucleoside/S-methyl-5'-thioadenosine phosphorylase / adenosine deaminase: pgeF.
(3) Guanine <=> Xanthine. Reaction R01676. No gene is listed for this step.
(4) Xanthine <=> Urate. Reaction R02103 (G3T16_19105, G3T16_19100, G3T16_19110), as in step 7 of reaction sequence 52.

Reaction sequence 74 (genes listed for only part of it):
(1) 5-(2-Hydroxyethyl)-4-methylthiazole <=> 4-Methyl-5-(2-phosphooxyethyl)thiazole. Reaction R04448. No gene is listed for this step.
(2) New starting compound: 4-Amino-5-hydroxymethyl-2-methylpyrimidine <=> 4-Amino-2-methyl-5-(phosphooxymethyl)pyrimidine. ATP + 4-Amino-5-hydroxymethyl-2-methylpyrimidine <=> ADP + 4-Amino-2-methyl-5-(phosphooxymethyl)pyrimidine (R03471, EC 2.7.1.49). Catalysed by hydroxymethylpyrimidine kinase / phosphomethylpyrimidine kinase / thiamine-phosphate diphosphorylase: thiE.
(3) 4-Amino-2-methyl-5-(phosphooxymethyl)pyrimidine <=> 4-Amino-5-hydroxymethyl-2-methylpyrimidine diphosphate. Reaction R04509 (thiE), as in step 7 of reaction sequence 54.
(4) 4-Amino-5-hydroxymethyl-2-methylpyrimidine diphosphate + 4-Methyl-5-(2-phosphooxyethyl)thiazole <=> Thiamin monophosphate. 4-Amino-5-hydroxymethyl-2-methylpyrimidine diphosphate + 4-Methyl-5-(2-phosphooxyethyl)thiazole <=> Diphosphate + Thiamin monophosphate (R03223, EC 2.5.1.3). Catalysed by hydroxymethylpyrimidine kinase / phosphomethylpyrimidine kinase / thiamine-phosphate diphosphorylase: thiE.

Reaction sequence 75 (genes listed for only part of it):
(1) L-Methionine <=> S-Adenosyl-L-methionine. Orthophosphate + Diphosphate + S-Adenosyl-L-methionine <=> ATP + L-Methionine + H2O (R00177, EC 2.5.1.6). Catalysed by S-adenosylmethionine synthetase: G3T16_09000.
(2) S-Adenosyl-L-methionine <=> S-Adenosyl-L-homocysteine. Reaction R04858. No gene is listed for this step.
(3) S-Adenosyl-L-homocysteine <=> L-Homocysteine. S-Adenosyl-L-homocysteine + H2O <=> Adenosine + L-Homocysteine (R00192, EC 3.13.2.1). Catalysed by adenosylhomocysteinase: G3T16_09005.
(4) L-Serine + L-Homocysteine <=> L-Cystathionine. Reaction R01290. No gene is listed for this step.

Reaction sequence 76 (genes listed for only part of it):
(1) Phosphatidate <=> CDP-diacylglycerol. CTP + Phosphatidate <=> Diphosphate + CDP-diacylglycerol (R01799, EC 2.7.7.41). Catalysed by phosphatidate cytidylyltransferase: G3T16_16105.
(2) CDP-diacylglycerol <=> Phosphatidylserine. CDP-diacylglycerol + L-Serine <=> CMP + Phosphatidylserine (R01800, EC 2.7.8.8). Catalysed by CDP-diacylglycerol---serine O-phosphatidyltransferase: pssA (G3T16_14095).
(3) Phosphatidylserine <=> Phosphatidylethanolamine. Reaction R02055. No gene is listed for this step.

Reaction sequence 77 (genes listed for only part of it):
(1) Octanoyl-[acp] <=> [Lipoyl-carrier protein E2]-N6-octanoyl-L-lysine. Octanoyl-[acp] + Lipoyl-carrier protein E2 <=> [Lipoyl-carrier protein E2]-N6-octanoyl-L-lysine + Acyl-carrier protein (R12427, EC 2.3.1.181). Catalysed by lipoyl(octanoyl) transferase: lipB (G3T16_07080).
(2) [Lipoyl-carrier protein E2]-N6-octanoyl-L-lysine <=> Enzyme N6-(dihydrolipoyl)lysine. Reaction R12423. No gene is listed for this step.
(3) From the substrate of step 1: Octanoyl-[acp] <=> [Glycine cleavage system H]-N6-octanoyl-L-lysine. Octanoyl-[acp] + Glycine cleavage system H <=> [Glycine cleavage system H]-N6-octanoyl-L-lysine + Acyl-carrier protein (R12428, EC 2.3.1.181). Catalysed by lipoyl(octanoyl) transferase: lipB.
(4) [Glycine cleavage system H]-N6-octanoyl-L-lysine <=> Dihydrolipoylprotein. Reaction R12424. No gene is listed for this step.

Reaction sequence 78 (genes listed for only part of it):
(1) UDP-N-acetyl-alpha-D-glucosamine <=> UDP-N-acetyl-2-amino-2-deoxy-D-glucuronate. Reaction R00421. No gene is listed for this step.
(2) UDP-N-acetyl-2-amino-2-deoxy-D-glucuronate <=> UDP-N-acetyl-D-galactosaminuronic acid (R08706, EC 5.1.3.45). Catalysed by UDP-N-acetylglucosamine/UDP-N-acetyl-alpha-D-glucosaminouronate 4-epimerase: G3T16_04345.
(3) From the substrate of step 1: UDP-N-acetyl-alpha-D-glucosamine <=> UDP-N-acetyl-D-galactosamine (R00418, EC 5.1.3.7). Catalysed by UDP-N-acetylglucosamine/UDP-N-acetyl-alpha-D-glucosaminouronate 4-epimerase: G3T16_04345.
(4) UDP-N-acetyl-D-galactosamine <=> UDP-N-acetyl-D-galactosaminuronic acid. Reaction R06894. No gene is listed for this step.

Reaction sequence 79 (genes listed for only part of it):
(1) S,S-Dimethyl-beta-propiothetin <=> 3-(Methylthio)propanoate. Reaction R10333. No gene is listed for this step.
(2) 3-(Methylthio)propanoate <=> 3-(Methylthio)propanoyl-CoA. ATP + 3-(Methylthio)propanoate + CoA <=> AMP + Diphosphate + 3-(Methylthio)propanoyl-CoA (R10820, EC 6.2.1.44). Catalysed by 3-(methylthio)propionyl---CoA ligase: G3T16_09615, G3T16_13740.
(3) 3-(Methylthio)propanoyl-CoA <=> 3-(Methylthio)acryloyl-CoA. 3-(Methylthio)propanoyl-CoA + Acceptor <=> 3-(Methylthio)acryloyl-CoA + Reduced acceptor (R11130, EC 1.3.99.41). Catalysed by 3-(methylsulfanyl)propanoyl-CoA dehydrogenase: G3T16_10960, G3T16_15780.
(4) 3-(Methylthio)acryloyl-CoA <=> Methanethiol + Acetaldehyde. Reaction R10936. No gene is listed for this step.

Further reactions:
  Acetyl-CoA <=> Malonyl-CoA. ATP + Acetyl-CoA + HCO3- <=> ADP + Orthophosphate + Malonyl-CoA (R00742, EC 6.4.1.2). Catalysed by acetyl-CoA carboxylase, biotin carboxylase subunit: accC (G3T16_11780); acetyl-CoA carboxylase carboxyl transferase subunit beta: G3T16_19625; acetyl-CoA carboxylase biotin carboxyl carrier protein: G3T16_11785.
  3-Hydroxypropionyl-CoA <=> Propenoyl-CoA. 3-Hydroxypropionyl-CoA <=> Propenoyl-CoA + H2O (R03045, EC 4.2.1.17). Catalysed by 3-hydroxyacyl-CoA dehydrogenase / enoyl-CoA hydratase / 3-hydroxybutyryl-CoA epimerase: G3T16_01940; 3-hydroxyacyl-CoA dehydrogenase / enoyl-CoA hydratase / 3-hydroxybutyryl-CoA epimerase / enoyl-CoA isomerase: fadB.
  2-Hydroxymuconate <=> gamma-Oxalocrotonate (R03966, EC 5.3.2.6). Catalysed by 4-oxalocrotonate tautomerase: G3T16_05400.
  gamma-Oxalocrotonate <=> 2-Hydroxy-2,4-pentadienoate. gamma-Oxalocrotonate <=> 2-Hydroxy-2,4-pentadienoate + CO2 (R02602, EC 4.1.1.77). Catalysed by 2-oxo-3-hexenedioate decarboxylase: G3T16_05370.
  4-Hydroxy-2-oxopentanoate <=> Pyruvate + Acetaldehyde. Acetaldehyde + Pyruvate <=> 4-Hydroxy-2-oxopentanoate (R00750, EC 4.1.3.39). Catalysed by 4-hydroxy 2-oxovalerate aldolase: dmpG (G3T16_05375).
  Acetaldehyde <=> Acetyl-CoA. Acetaldehyde + CoA + NAD+ <=> Acetyl-CoA + NADH + H+ (R00228, EC 1.2.1.10). Catalysed by acetaldehyde dehydrogenase: G3T16_05380.
  2-Hydroxy-5-methyl-cis,cis-muconate <=> 2-Oxo-5-methyl-cis-muconate (R05389, EC 5.3.2.6). Catalysed by 4-oxalocrotonate tautomerase: G3T16_05400.
  2-Oxo-5-methyl-cis-muconate <=> 2-Hydroxy-cis-hex-2,4-dienoate. 2-Oxo-5-methyl-cis-muconate <=> 2-Hydroxy-cis-hex-2,4-dienoate + CO2 (R05374, EC 4.1.1.77). Catalysed by 2-oxo-3-hexenedioate decarboxylase: G3T16_05370.
  3-Oxo-OPC8-CoA <=> OPC6-CoA. OPC6-CoA + Acetyl-CoA <=> CoA + 3-Oxo-OPC8-CoA (R07891, EC 2.3.1.16). Catalysed by acetyl-CoA acyltransferase: fadA.
  3-Oxo-OPC6-CoA <=> OPC4-CoA. OPC4-CoA + Acetyl-CoA <=> CoA + 3-Oxo-OPC6-CoA (R07895, EC 2.3.1.16). Catalysed by acetyl-CoA acyltransferase: fadA.
  3-Oxo-OPC4-CoA <=> (+)-7-Isojasmonic acid CoA. (+)-7-Isojasmonic acid CoA + Acetyl-CoA <=> CoA + 3-Oxo-OPC4-CoA (R07899, EC 2.3.1.16). Catalysed by acetyl-CoA acyltransferase: fadA.
  (R)-3-Hydroxybutanoyl-CoA <=> Crotonoyl-CoA. (R)-3-Hydroxybutanoyl-CoA <=> Crotonoyl-CoA + H2O (R03027, EC 4.2.1.55). Catalysed by 3-hydroxybutyryl-CoA dehydratase: G3T16_00815.
  2-Oxoglutarate <=> L-Glutamate. L-Glutamate + NADP+ + H2O <=> 2-Oxoglutarate + Ammonia + NADPH + H+ (R00248, EC 1.4.1.13, 1.4.1.4). Catalysed by glutamate dehydrogenase (NADP+): gdhA (G3T16_13420); glutamate synthase (NADPH) large chain: gltB (G3T16_10885); glutamate synthase (NADPH) small chain: G3T16_10890.
  5'-Methylthioadenosine <=> S-Methyl-5-thio-D-ribose 1-phosphate. 5'-Methylthioadenosine + Orthophosphate <=> Adenine + S-Methyl-5-thio-D-ribose 1-phosphate (R01402, EC 2.4.2.28). Catalysed by purine-nucleoside/S-methyl-5'-thioadenosine phosphorylase / adenosine deaminase: pgeF.
  trans-Anhydromevalonate 5-phosphate <=> Isopentenyl phosphate. trans-Anhydromevalonate 5-phosphate <=> Isopentenyl phosphate + CO2 (R12895, EC 4.1.1.126). Catalysed by flavin prenyltransferase: G3T16_08625.
  Glutarate <=> Glutaryl-CoA. Glutarate + Succinyl-CoA <=> Glutaryl-CoA + Succinate (R13035, EC 2.8.3.-). Catalysed by glutaryl-CoA transferase: G3T16_08185.
  Glutaryl-CoA <=> Crotonoyl-CoA. Glutaryl-CoA + Electron-transferring flavoprotein <=> Crotonoyl-CoA + Reduced electron-transferring flavoprotein + CO2 (R02488, EC 1.3.8.6). Catalysed by glutaryl-CoA dehydrogenase: G3T16_08190.
  L-Lysine <=> D-Lysine (R00460, EC 5.1.1.10). Catalysed by amino-acid racemase: G3T16_03060.
  Hydrogenobyrinate a,c diamide <=> Cob(II)yrinate a,c diamide. Hydrogenobyrinate a,c diamide + Cobalt ion + ATP + H2O <=> Cob(II)yrinate a,c diamide + Orthophosphate + ADP + H+ (R05227, EC 6.6.1.2). Catalysed by cobaltochelatase CobN: G3T16_12490.

This pathway is Metabolic pathways - Kineobactrum salinum.
KEGG pathway kim01100
